Phenylalanine, tyrosine and tryptophan biosynthesis in Homo sapiens
Subsystem of blankName (saracardoso/Metabolic_Models), a genome-scale metabolic model of Homo sapiens. It holds 106 reactions and 109 genes.

reaction | equation | compartment | EC | gene rule | PMID
MAR03940 | O2 + phenylalanine + tetrahydrobiopterin → dihydrobiopterin + H2O + tyrosine | cytosol | 1.14.16.1 | PAH | 3298976, 4074362 Closed in the default model.
MAR06728 | O2 + tetrahydrobiopterin + tyrosine → dihydrobiopterin + H2O + L-dopa | cytosol | 1.14.16.2 | TH | -
MAR06730 | L-dopa + SAM → 3-O-methyldopa + H+ + SAH | cytosol | 2.1.1.6 | COMT or LRRC51 or TOMT | 12075857
MAR06731 | H+ + L-dopa → CO2 + dopamine | cytosol | 4.1.1.28 | DDC | -
MAR06741 | ascorbate + dopamine + O2 → dehydroascorbic acid + H2O + noradrenaline | cytosol | 1.14.17.1 | DBH | - Closed in the default model.
MAR06742 | 4,6,7-trihydroxy-1,2,3,4-tetrahydroisoquinoline + H2O ⇌ formaldehyde + noradrenaline | cytosol | - | - | 8891913
MAR06743 | noradrenaline + SAM → adrenaline + H+ + SAH | cytosol | 2.1.1.28 | PNMT | - Closed in the default model.
MAR06745 | adrenaline + H2O + O2 → 3,4-dihydroxymandelaldehyde + H2O2 + methylamine | cytosol | 1.4.3.4 | MAOB or MAOA | -
MAR06753 | 3,4-dihydroxymandelaldehyde + H2O + NAD+ → 3,4-dihydroxymandelate + 2 H+ + NADH | cytosol | 1.2.1.5 | ALDH3B1 or ALDH3A1 or ALDH3B2 or ALDH1A3 | 10424772, 11958479, 3466164
MAR06755 | 3,4-dihydroxymandelate + SAM ⇌ H+ + SAH + vanillylmandelate | cytosol | 2.1.1.6 | COMT or LRRC51 or TOMT | -
MAR06754 | 3,4-dihydroxymandelaldehyde + H2O + NADP+ → 3,4-dihydroxymandelate + 2 H+ + NADPH | cytosol | 1.2.1.5 | ALDH3B1 or ALDH3A1 or ALDH3B2 or ALDH1A3 | 11790142, 12604221 Closed in the default model.
MAR06756 | 3,4-dihydroxymandelaldehyde + H+ + NADH ⇌ 3,4-dihydroxyphenylethyleneglycol + NAD+ | cytosol | 1.1.1.1 | ADHFE1 or ADH6 or ADH1A or ADH7 or ADH1B or ADH5 or ADH4 or ADH1C | -
MAR06746 | adrenaline + SAM → H+ + L-metanephrine + SAH | cytosol | 2.1.1.6 | COMT or LRRC51 or TOMT | -
MAR06747 | H2O + L-metanephrine + O2 → 3-methoxy-4-hydroxyphenylglycolaldehyde + H2O2 + methylamine | cytosol | 1.4.3.4 | MAOB or MAOA | - Closed in the default model.
MAR06748 | 3-methoxy-4-hydroxyphenylglycolaldehyde + H2O + NAD+ → 2 H+ + NADH + vanillylmandelate | cytosol | 1.2.1.5 | ALDH3B1 or ALDH3A1 or ALDH3B2 or ALDH1A3 | 17379813, 18621017 Closed in the default model.
MAR06749 | 3-methoxy-4-hydroxyphenylglycolaldehyde + H2O + NADP+ → 2 H+ + NADPH + vanillylmandelate | cytosol | 1.2.1.5 | ALDH3B1 or ALDH3A1 or ALDH3B2 or ALDH1A3 | 17379813, 18621017 Closed in the default model.
MAR06750 | noradrenaline + SAM → H+ + normetanephrine + SAH | cytosol | 2.1.1.6 | COMT or LRRC51 or TOMT | -
MAR06751 | H2O + normetanephrine + O2 → 3-methoxy-4-hydroxyphenylglycolaldehyde + H+ + H2O2 + NH3 | cytosol | 1.4.3.4 | MAOB or MAOA | - Closed in the default model.
MAR06752 | H2O + noradrenaline + O2 → 3,4-dihydroxymandelaldehyde + H+ + H2O2 + NH3 | cytosol | 1.4.3.4 | MAOB or MAOA | -
MAR06758 | dopamine + H2O + O2 → 3,4-dihydroxyphenylacetaldehyde + H+ + H2O2 + NH3 | cytosol | 1.4.3.4, 1.4.3.6, 1.4.3.21, 1.4.3.22 | AOC1 or MAOB or AOC3 or AOC2 or MAOA | -
MAR06760 | 3,4-dihydroxyphenylacetaldehyde + H2O + NAD+ → 3,4-dihydroxyphenylacetate + 2 H+ + NADH | cytosol | 1.2.1.5 | ALDH3B1 or ALDH3A1 or ALDH3B2 or ALDH1A3 | - Closed in the default model.
MAR06762 | 3,4-dihydroxyphenylacetate + SAM → H+ + homovanillate + SAH | cytosol | 2.1.1.6 | COMT or LRRC51 or TOMT | -
MAR06761 | 3,4-dihydroxyphenylacetaldehyde + H2O + NADP+ → 3,4-dihydroxyphenylacetate + 2 H+ + NADPH | cytosol | 1.2.1.5 | ALDH3B1 or ALDH3A1 or ALDH3B2 or ALDH1A3 | - Closed in the default model.
MAR06763 | dopamine + SAM → 3-methoxytyramine + H+ + SAH | cytosol | 2.1.1.6 | COMT or LRRC51 or TOMT | -
MAR06764 | 3-methoxytyramine + H2O + O2 → 3-methoxy-4-hydroxyphenylacetaldehyde + H+ + H2O2 + NH3 | cytosol | 1.4.3.4 | MAOB or MAOA | - Closed in the default model.
MAR06766 | 3-methoxy-4-hydroxyphenylacetaldehyde + H2O + NAD+ → 2 H+ + homovanillate + NADH | cytosol | 1.2.1.5 | ALDH3B1 or ALDH3A1 or ALDH3B2 or ALDH1A3 | 17379813, 18621017 Closed in the default model.
MAR06767 | 3-methoxy-4-hydroxyphenylacetaldehyde + H2O + NADP+ → 2 H+ + homovanillate + NADPH | cytosol | 1.2.1.5 | ALDH3B1 or ALDH3A1 or ALDH3B2 or ALDH1A3 | 1898068 Closed in the default model.
MAR06765 | 3-methoxytyramine + acetaldehyde → H2O + N-methylsalsolinol | cytosol | - | - | 8891913, 10556560, 8891913, 8891913, 10556560, 10556560 Closed in the default model.
MAR06808 | dopamine + H2O2 → dopamine-O-quinone + 2 H2O | cytosol | 1.11.1.7 | PRDX6 or EPX or PXDN or PXDNL or LPO | 9164836 Closed in the default model.
MAR06811 | 5-S-glutathionyl-dopamine ⇌ dopamine-O-quinone + GSH | cytosol | 2.5.1.18 | MGST1 or GSTO2 or GSTP1 or MGST2 or GSTT2 or GSTZ1 or GSTT2B or GSTM1 or GSTM5 or GSTM3 or MGST3 or GSTO1 or HPGDS or GSTM4 or GSTA4 or GSTA3 or GSTA5 or GSTK1 or GSTM2 or GSTA1 or GSTA2 | 9164836, 10903891
MAR06813 | dopamine-O-quinone + H2O2 → dopaminochrome + H+ + 2 H2O | cytosol | 1.11.1.7, 1.11.1.8, 1.11.2.2 | MPO or TPO or PRDX6 or EPX or LPO | - Closed in the default model.
MAR06817 | dopaminochrome + H+ + NADPH ⇌ leukoaminochrome + NADP+ | cytosol | 1.6.5.5 | CRYZ | 9164836
MAR06883 | 5-S-glutathionyl-L-dopa ⇌ GSH + L-dopaquinone | cytosol | 2.5.1.18 | MGST1 or GSTO2 or GSTP1 or MGST2 or GSTT2 or GSTZ1 or GSTT2B or GSTM1 or GSTM5 or GSTM3 or MGST3 or GSTO1 or HPGDS or GSTM4 or GSTA4 or GSTA3 or GSTA5 or GSTK1 or GSTM2 or GSTA1 or GSTA2 | 10903891, 10903891, 10903891, 10903891
MAR06876 | 2-carboxy-2,3-dihydro-5,6-dihydroxyindole + L-dopaquinone → L-dopa + L-dopachrome | cytosol | - | - | 11744399 Closed in the default model.
MAR06888 | L-dopachrome → 5,6-dihydroxyindole-2-carboxylate | cytosol | 5.3.3.12 | DCT | - Closed in the default model.
MAR06729 | 2 H+ + O2 + tyrosine → H2O + L-dopa | cytosol | 1.14.18.1 | TYR | - Closed in the default model.
MAR06768 | AKG + tyrosine → 4-hydroxyphenylpyruvate + glutamate | cytosol | 2.6.1.1, 2.6.1.5, 2.6.1.57 | GOT1 or GOT2 or TAT | 15865, 3207426, 4396841, 7719646, 7999802
MAR06772 | 4-hydroxyphenylpyruvate + O2 → CO2 + homogentisate | cytosol | 1.13.11.27 | HPD | 2014797, 3037254, 4627454
MAR06774 | homogentisate + O2 → 4-maleylacetoacetate + H+ | cytosol | 1.13.11.5 | HGD | 7705358, 9244427
MAR06776 | 4-maleylacetoacetate → fumarylacetoacetate | cytosol | 5.2.1.2 | GSTZ1 | -
MAR06778 | fumarylacetoacetate + H2O → acetoacetate + fumarate + H+ | cytosol | 3.7.1.2 | FAH | 8364576
MAR06782 | 4-hydroxyphenylpyruvate + H+ + NADH → 4-hydroxyphenyllactate + NAD+ | cytosol | 1.1.1.222, 1.1.1.237 | - | - Closed in the default model.
MAR06783 | 4-hydroxyphenyllactate → 4-coumarate + H2O | cytosol | - | - | - Closed in the default model.
MAR06784 | 4-coumarate + ATP + CoA → 4-coumaroyl-CoA + AMP + PPi | cytosol | 6.2.1.12 | - | -
MAR06785 | 4-coumaroyl-CoA + CoA + H2O + NAD+ → 4-hydroxybenzoyl-CoA + acetyl-CoA + H+ + NADH | cytosol | - | - | -
MAR06786 | 4-hydroxybenzoyl-CoA + H2O → 4-hydroxybenzoate + CoA + H+ | cytosol | 3.1.2.23 | - | -
MAR04222 | 4-hydroxy-2-quinolinecarboxylic acid + glutamate + H2O ⇌ AKG + kynurenine | cytosol | 2.6.1.7 | AADAT or KYAT3 or KYAT1 | 10756023, 10756023
MAR04244 | 3-hydroxy-L-kynurenine + AKG → 4-(2-amino-3-hydroxyphenyl)-2,4-dioxobutanoate + glutamate | cytosol | 2.6.1.7 | AADAT or KYAT3 or KYAT1 | 1017797 Closed in the default model.
MAR04245 | 4-(2-amino-3-hydroxyphenyl)-2,4-dioxobutanoate → H2O + xanthurenate | cytosol | - | - | 18124509, 6027578 Closed in the default model.
MAR04246 | 3-hydroxy-L-kynurenine + AKG ⇌ glutamate + H2O + xanthurenate | cytosol | 2.6.1.7 | AADAT or KYAT3 or KYAT1 | 10559215, 8908429
MAR06725 | AKG + phenylalanine ⇌ glutamate + phenylpyruvate | cytosol | 2.6.1.1, 2.6.1.5, 2.6.1.57 | GOT1 or GOT2 or TAT | -
MAR06726 | O2 + phenylpyruvate → 2-hydroxyphenylacetate + CO2 | cytosol | 1.13.11.27 | HPD | -
MAR04220 | 3-hydroxy-L-kynurenine + H2O + NADP+ ⇌ H+ + kynurenine + NADPH + O2 | cytosol | 1.14.13.9 | KMO | -
MAR04224 | H2O + kynurenine → alanine + anthranilate + H+ | cytosol | 3.7.1.3 | KYNU | 12850267, 2243296, 2732805, 377059, 501446, 6027578, 6466295
MAR06720 | 2 H+ + kynurenine + UDP-glucuronate → 3-hydroxykynurenine-O-beta-D-glucoside + UDP | cytosol | - | - | -
MAR06721 | 3-hydroxykynurenine-O-beta-D-glucoside + NADH → 4-(2-amino-3-hydroxyphenyl)-4-oxobutanoic acid-O-glucoside + NAD+ + NH3 | cytosol | 3.5.4.- | - | 10409626
MAR06770 | H2O + O2 + tyrosine → 4-hydroxyphenylpyruvate + H+ + H2O2 + NH3 | cytosol | 1.4.3.2 | IL4I1 | 15865, 3207426, 4396841, 7719646, 7999802
MAR06787 | H+ + tyrosine → CO2 + tyramine | cytosol | 4.1.1.28 | DDC | -
MAR06789 | H2O + O2 + tyramine → 4-hydroxyphenylacetaldehyde + H+ + H2O2 + NH3 | cytosol | 1.4.3.4, 1.4.3.21 | AOC1 or MAOB or AOC3 or AOC2 or MAOA | -
MAR06790 | 4-hydroxyphenylacetaldehyde + H2O + NAD+ → 4-hydroxyphenylacetate + 2 H+ + NADH | cytosol | 1.2.1.5 | ALDH3B1 or ALDH3A1 or ALDH3B2 or ALDH1A3 | - Closed in the default model.
MAR06791 | 4-hydroxyphenylacetaldehyde + H2O + NADP+ → 4-hydroxyphenylacetate + 2 H+ + NADPH | cytosol | 1.2.1.5 | ALDH3B1 or ALDH3A1 or ALDH3B2 or ALDH1A3 | -
MAR06874 | O2 + tyrosine → H2O + L-dopaquinone | cytosol | 1.14.18.1 | TYR | - Closed in the default model.
MAR04214 | O2 + tryptophan → L-formylkynurenine | cytosol | 1.13.11.11, 1.13.11.52 | IDO1 or TDO2 or IDO2 | 10564724, 446865, 7514170
MAR04216 | H2O + L-formylkynurenine → formate + H+ + kynurenine | cytosol | 3.5.1.49, 3.5.1.9 | AFMID | -
MAR04218 | H2O + L-formylkynurenine → alanine + formylanthranilate + H+ | cytosol | 3.7.1.3 | KYNU | 11354681, 162555, 17334708, 1772066
MAR04219 | formylanthranilate + H2O → anthranilate + formate + H+ | cytosol | 3.5.1.9 | AFMID | 4140137, 4190298
MAR04225 | 3-hydroxy-L-kynurenine + H2O → 3-hydroxyanthranilate + alanine | cytosol | 3.7.1.3 | KYNU | -
MAR04231 | 2-amino-3-carboxymuconate semialdehyde + H+ → 2-aminomuconate semialdehyde + CO2 | cytosol | 4.1.1.45 | ACMSD | 12140278
MAR04232 | 2-aminomuconate semialdehyde ⇌ H+ + H2O + picolinic acid | cytosol | - | - | 9291104
MAR04233 | 2-aminomuconate semialdehyde + H2O + NAD+ → 2-aminomuconate + 2 H+ + NADH | cytosol | 1.2.1.32 | - | - Closed in the default model.
MAR04235 | 2-aminomuconate + H2O + NADPH → 2-oxoadipate + NADP+ + NH3 | cytosol | 1.5.1.- | - | - Closed in the default model.
MAR04242 | glutaryl-CoA + H+ + ubiquinone → CO2 + crotonyl-CoA + ubiquinol | mitochondria | 1.3.8.6 | GCDH | 3081514
MAR04243 | FAD + glutaryl-CoA + H+ → CO2 + crotonyl-CoA + FADH2 | mitochondria | 1.3.8.6 | GCDH | -
MAR06707 | H+ + tryptophan → CO2 + tryptamine | cytosol | 4.1.1.28 | DDC | -
MAR06713 | H2O + O2 + tryptamine → H+ + H2O2 + indole-3-acetaldehyde + NH3 | cytosol | 1.4.3.4, 1.4.3.22 | AOC1 or MAOB or MAOA | -
MAR06714 | H2O + indole-3-acetaldehyde + NAD+ → 2 H+ + indoleacetate + NADH | cytosol | 1.2.1.3 | ALDH3A2 or ALDH2 or ALDH1B1 or ALDH9A1 or ALDH7A1 | -
MAR06716 | 5-hydroxy-L-tryptophan + O2 → 5-hydroxy-N-formylkynurenine | cytosol | 1.13.11.52 | IDO1 or IDO2 | -
MAR06717 | 5-hydroxy-N-formylkynurenine + H2O → 5-hydroxykynurenine + formate + H+ | cytosol | 3.5.1.9 | AFMID | -
MAR06718 | 5-hydroxykynurenine + H+ → 5-hydroxykynurenamine + CO2 | cytosol | 4.1.1.28 | DDC | -
MAR06719 | 5-hydroxykynurenamine + O2 → 4,6-dihydroxyquinoline + H+ + H2O2 + NH3 | cytosol | 1.4.3.4 | MAOB or MAOA | -
MAR06734 | H2O + salsolinol → acetaldehyde + dopamine | cytosol | - | - | 8891913, 10556560, 8891913, 10556560, 8891913, 10556560 Closed in the default model.
MAR06736 | salsolinol + SAM → H+ + N-methylsalsolinol + SAH | cytosol | 2.1.1.6 | COMT or LRRC51 or TOMT | 10556560, 8891913, 10556560, 8891913, 10556560, 8891913, 10556560, 8891913
MAR06738 | H2O + salsolinol-1-carboxylate → dopamine + pyruvate | cytosol | - | - | 10556560, 10556560, 8891914, 8891914, 8891914, 10556560 Closed in the default model.
MAR06740 | salsolinol-1-carboxylate → 1,2-dehydrosalsolinol + CO2 + 2 H+ | cytosol | 4.1.1.28 | DDC | 10556560, 8891913, 10556560, 8891913, 10556560, 8891913, 10556560, 8891913 Closed in the default model.
MAR06807 | 6,7-dihydroxy-1,2,3,4-tetrahydroisoquinoline + H2O → dopamine + formaldehyde | cytosol | - | - | 8891913 Closed in the default model.
MAR06849 | 3,5-diiodo-L-thyronine + NADPH ⇌ 3-monoiodo-L-thyronine + iodide + NADP+ | endoplasmic reticulum | 1.97.1.10 | DIO2 or DIO1 | -
MAR06841 | 3,5-diiodo-L-thyronine + iodide + NADP+ ⇌ NADPH + triiodothyronine | endoplasmic reticulum | 1.97.1.10 | DIO2 or DIO1 | -
MAR06875 | 2-carboxy-2,3-dihydro-5,6-dihydroxyindole + H+ → L-dopaquinone | cytosol | - | - | 11744399 Closed in the default model.
MAR06877 | 5-S-cysteinyldopa → cysteine + L-dopaquinone | cytosol | - | - | 8931873, 8819121, 8819121, 8931873, 8819121, 8931873 Closed in the default model.
MAR07628 | O2 + phenylalanine → 2-phenylacetamide + CO2 + H2O | cytosol | 1.11.1.7 | PRDX6 or EPX or PXDN or PXDNL or LPO | -
MAR07756 | 2-phenylacetamide + H2O → H+ + NH3 + phenylacetate | cytosol | 3.5.1.4 | FAAH2 | -
MAR08794 | ATP + CoA + phenylacetate → AMP + phenylacetyl-CoA + PPi | cytosol | - | - | -
MAR08795 | glutamine + phenylacetyl-CoA → CoA + phenylacetylglutamine | cytosol | - | - | -
MAR08796 | glycine + phenylacetyl-CoA → CoA + H+ + phenylacetylglycine | cytosol | 2.3.1.13 | GLYAT | - Closed in the default model.
MAR08539 | O2 + phenylalanine + tetrahydrobiopterin → 4alpha-hydroxytetrahydrobiopterin + tyrosine | cytosol | 1.14.16.1 | PAH | - Closed in the default model.
MAR06826 | 3,3-diiodo-L-thyronine + iodide + NADP+ → NADPH + triiodothyronine | cytosol | 1.97.1.10, 1.97.1.11 | DIO3 or DIO2 or DIO1 | - Closed in the default model.
MAR06854 | iodide + NADP+ + triiodothyronine ⇌ NADPH + thyroxine | cytosol | 1.97.1.10 | DIO2 or DIO1 | -
MAR06829 | 3,3-diiodo-L-thyronine + PAPS → 3,3-diiodo-L-thyronine-4-O-sulfate + H+ + PAP | cytosol | 2.8.2.- | NDST1 or UST or CHST10 or CHST8 or SULT4A1 or CHST5 or HS6ST1 or NDST4 or CHST4 or CHST7 or HS2ST1 or CHST9 or GAL3ST2 or NDST3 or NDST2 or HS6ST2 or SULT1B1 or CHST2 or GAL3ST3 or CHST6 or HS6ST3 or GAL3ST4 or SULT1C4 or SULT1C2 | 10199779, 9463486, 8767510, 11397879, 12039030 Closed in the default model.
MAR06831 | 3,3-diiodo-L-thyronine-4-O-sulfate + H2O → 3,3-diiodo-L-thyronine + H+ + sulfate | cytosol | 3.1.6.2 | STS | 8767510, 2765556, 7263841, 11861502, 3988241 Closed in the default model.
MAR06834 | 3,3-diiodo-L-thyronine + iodide + NADP+ → NADPH + reverse triiodthyronine | cytosol | 1.97.1.10 | DIO2 or DIO1 | - Closed in the default model.
MAR06838 | PAPS + reverse triiodthyronine → 3,5,3-triiodothyronine-4-sulfate + H+ + PAP | cytosol | 2.8.2.- | SULT1B1 or SULT1C2 | 10199779, 9463486, 8767510, 11397879, 12039030 Closed in the default model.
MAR06839 | 3,5,3-triiodothyronine-4-sulfate + H2O → H+ + reverse triiodthyronine + sulfate | cytosol | 3.1.6.2 | STS | 3988241, 8767510, 2765556, 7263841, 11861502 Closed in the default model.
MAR06844 | 3,5-diiodo-L-thyronine + PAPS → 3,5-diiodo-L-thyronine-4-O-sulfate + H+ + PAP | cytosol | 2.8.2.- | SULT1B1 or SULT1C2 | 10199779, 9463486, 8767510, 11397879, 12039030 Closed in the default model.
MAR06845 | 3,5-diiodo-L-thyronine-4-O-sulfate + H2O → 3,5-diiodo-L-thyronine + H+ + sulfate | cytosol | 3.1.6.2 | STS | 3988241, 8767510, 2765556, 7263841, 11861502 Closed in the default model.
MAR06850 | 3-monoiodo-L-thyronine + PAPS → 3-monoiodo-L-thyronine-4-O-sulfate + H+ + PAP | cytosol | 2.8.2.- | SULT1B1 or SULT1C2 | 10199779, 9463486, 8767510, 11397879, 12039030 Closed in the default model.
MAR06851 | 3-monoiodo-L-thyronine-4-O-sulfate + H2O → 3-monoiodo-L-thyronine + H+ + sulfate | cytosol | 3.1.6.2 | STS | 3988241, 8767510, 2765556, 7263841, 11861502 Closed in the default model.